Pathway: Base excision repair - Agarivorans sp. B2Z047
KEGG pathway agq03410
Organism: Agarivorans sp. B2Z047 (Prokaryotes > Bacteria > other Gammaproteobacteria > Agarivorans)
The steps and any description are KEGG's general ones. This genome's genes are matched to them by orthology.
Class: Genetic Information Processing > Replication and repair

Base excision repair (BER) is the predominant DNA damage repair pathway for the processing of small base lesions, derived from oxidation and alkylation damages. BER is normally defined as DNA repair initiated by lesion-specific DNA glycosylases and completed by either of the two sub-pathways: short-patch BER where only one nucleotide is replaced and long-patch BER where 2-13 nucleotides are replaced. Each sub-pathway of BER relies on the formation of protein complexes that assemble at the site of the DNA lesion and facilitate repair in a coordinated fashion. This process of complex formation appears to provide an increase in specificity and efficiency to the BER pathway, thereby facilitating the maintenance of genome integrity by preventing the accumulation of highly toxic repair intermediates.

Genes:
  nth (LQZ07_13080): endonuclease III [K10773; EC 3.2.2.-, 4.2.99.18]
  ung (LQZ07_24150): uracil-DNA glycosylase [K03648; EC 3.2.2.27]
  mutY (LQZ07_20235): A/G-specific adenine glycosylase [K03575; EC 3.2.2.31]
  mutM (LQZ07_23750): bifunctional DNA-formamidopyrimidine glycosylase/DNA-(apurinic or apyrimidinic site) lyase [K10563; EC 3.2.2.23, 4.2.99.18]
  LQZ07_22930: DNA-3-methyladenine glycosylase I [K01246; EC 3.2.2.20]
  xth (LQZ07_18810): exodeoxyribonuclease III [K01142; EC 3.1.11.2]
  polA (LQZ07_23320): DNA polymerase I [K02335; EC 2.7.7.7]
  recJ (LQZ07_20105): single-stranded-DNA-specific exonuclease RecJ [K07462; EC 3.1.-.-]
  ligA (LQZ07_08430): NAD-dependent DNA ligase LigA [K01972; EC 6.5.1.2]
